Cardiolipin Biosynthesis CL(18:2(9Z,12Z)/20:2(11Z,14Z)/22:5(7Z,10Z,13Z,16Z,19Z)/22:5(7Z,10Z,13Z,16Z,19Z)) (SMP0296155)

Organism: Mus musculus
Category: Metabolite Pathway / Metabolic

Summary
Cardiolipin (CL) is an important component of the inner mitochondrial membrane where it constitutes about 20% of the total lipid composition. It is essential for the optimal function of numerous enzymes that are involved in mitochondrial energy metabolism (Wikipedia). Cardiolipin biosynthesis occurs mainly in the mitochondria, but there also exists an alternative synthesis route for CDP-diacylglycerol that takes place in the endoplasmic reticulum. This second route may supplement this pathway. All membrane-localized enzymes are coloured dark green in the image. First, dihydroxyacetone phosphate (or glycerone phosphate) from glycolysis is used by the cytosolic enzyme glycerol-3-phosphate dehydrogenase [NAD(+)] to synthesize sn-glycerol 3-phosphate. Second, the mitochondrial outer membrane enzyme glycerol-3-phosphate acyltransferase esterifies an acyl-group to the sn-1 position of sn-glycerol 3-phosphate to form 1-acyl-sn-glycerol 3-phosphate (lysophosphatidic acid or LPA). Third, the enzyme 1-acyl-sn-glycerol-3-phosphate acyltransferase converts LPA into phosphatidic acid (PA or 1,2-diacyl-sn-glycerol 3-phosphate) by esterifying an acyl-group to the sn-2 position of the glycerol backbone. PA is then transferred to the inner mitochondrial membrane to continue cardiolipin synthesis. Fourth, magnesium-dependent phosphatidate cytidylyltransferase catalyzes the conversion of PA into CDP-diacylglycerol. Fifth, CDP-diacylglycerol--glycerol-3-phosphate 3-phosphatidyltransferase synthesizes phosphatidylglycerophosphate (PGP). Sixth, phosphatidylglycerophosphatase and protein-tyrosine phosphatase dephosphorylates PGP to form phosphatidylglycerol (PG). Last, cardiolipin synthase catalyzes the synthesis of cardiolipin by transferring a phosphatidyl group from a second CDP-diacylglycerol to PG. It requires a divalent metal cation cofactor.

Proteins
Glycerol-3-phosphate dehydrogenase [NAD(+)], cytoplasmic (Gpd1, P13707); Glycerol-3-phosphate dehydrogenase [NAD(+)], cytoplasmic (Gpd1, Q5DTS5); 1-Acyl-sn-glycerol-3-phosphate acyltransferase epsilon (Agpat5, Q9D1E8); 1-acyl-sn-glycerol-3-phosphate acyltransferase epsilon (Agpat5, Q8CGN6); Phosphatidate cytidylyltransferase 2 (Cds2, Q99L43); Phosphatidate cytidylyltransferase 2 (Cds2, Q6NSU1); CDP-diacylglycerol--glycerol-3-phosphate 3-phosphatidyltransferase, mitochondrial (Pgs1, Q8BHF7); CDP-diacylglycerol--glycerol-3-phosphate 3-phosphatidyltransferase, mitochondrial (Pgs1, Q8R4R7); Phosphatidylglycerophosphatase and protein-tyrosine phosphatase 1 (Ptpmt1, Q66GT5); Phosphatidylglycerophosphatase and protein-tyrosine phosphatase 1 (Ptpmt1, Q9D622); Glycerol-3-phosphate acyltransferase; Cardiolipin synthase

Genes in the diagram
Gpam, Crls1

Metabolites
CDP-DG(22:5(7Z,10Z,13Z,16Z,19Z)/22:5(7Z,10Z,13Z,16Z,19Z)); Coenzyme A; Cytidine monophosphate; Cytidine triphosphate; Dihydroxyacetone phosphate; Eicosadienoyl-CoA; Glycerol 3-phosphate; Hydrogen Ion; Linoleoyl-CoA; LysoPA(18:2(9Z,12Z)/0:0); NAD; NADH; PA(18:2(9Z,12Z)/20:2(11Z,14Z)); PG(16:0/16:0); Phosphate; Pyrophosphate; Water

Reactions among these elements
1. Dihydroxyacetone phosphate + NADH => Glycerol 3-phosphate + NAD; catalysed by Glycerol-3-phosphate dehydrogenase [NAD(+)], cytoplasmic (Gpd1)
2. Linoleoyl-CoA + Glycerol 3-phosphate => Coenzyme A + LysoPA(18:2(9Z,12Z)/0:0); catalysed by Glycerol-3-phosphate acyltransferase (Gpam), glycerol-3-phosphate acyltransferase
3. LysoPA(18:2(9Z,12Z)/0:0) + Eicosadienoyl-CoA => Coenzyme A + PA(18:2(9Z,12Z)/20:2(11Z,14Z)); catalysed by 1-Acyl-sn-glycerol-3-phosphate acyltransferase epsilon

References
PMID 3027100, PMID 3755721, PMID 3015943, PMID 1721057, PMID 16682971, PMID 16141072